One subsystem of AGORA 1.03 Prevotella conceptionensis 9403948, a genome-scale metabolic model of Prevotella conceptionensis 9403948: 30 reactions and 12 genes.

- D-Arabinose 5-phosphate + H2O + Phosphoenolpyruvate ⇌ 3-Deoxy-D-manno-octulosonate 8-phosphate + phosphate in the cytosol. 3-deoxy-D-manno-octulosonic-acid 8-phosphate synthease, reversible, encoded by g.25401.CDS.2313.
- H2O + 3-Deoxy-D-manno-octulosonate 8-phosphate → 3-Deoxy-D-manno-2-octulosonate + phosphate in the cytosol. 3-deoxy-manno-octulosonate-8-phosphatase (EC 3.1.3.45), encoded by g.25401.CDS.1206.
- CTP + 3-Deoxy-D-manno-2-octulosonate → CMP-3-deoxy-D-manno-octulosonate + Diphosphate in the cytosol. 3-deoxy-manno-octulosonate cytidylyltransferase (EC 2.7.7.38), encoded by g.25401.CDS.1477 or g.25401.CDS.2707.
- CMP-3-deoxy-D-manno-octulosonate + KDO-lipid IV(A) ⇌ CMP + H+ + KDO(2)-lipid IV(A) in the cytosol. 3-deoxy-D-manno-octulosonic acid transferase, encoded by g.25401.CDS.3170.
- Dodecanoyl-ACP (n-C12:0ACP) + KDO(2)-lipid IV(A) → acyl carrier protein + KDO(2)-lipid IV(A) with laurate in the cytosol. Endotoxin Synthesis (lauroyl transferase) (EC 2.3.1.241), encoded by g.25401.CDS.2262.
- KDO(2)-lipid IV(A) with laurate + Myristoyl-ACP (n-C14:0ACP) → acyl carrier protein + KDO(2)-lipid (A) in the cytosol. Endotoxin Synthesis (myristoyl transferase) (EC 2.3.1.243), encoded by unknown gene.
- ADP-L-glycero-D-manno-heptose + KDO(2)-lipid (A) → ADP + H+ + heptosyl-kdo2-lipidA in the cytosol. heptosyltransferase I (LPS core synthesis) (EC 2.4), encoded by unknown gene.
- ADP-L-glycero-D-manno-heptose + heptosyl-kdo2-lipidA → ADP + H+ + heptosyl-heptosyl-kdo2-lipidA in the cytosol. heptosyltransferase II (LPS core synthesis) (EC 2), encoded by unknown gene.
- ATP + heptosyl-heptosyl-kdo2-lipidA → ADP + H+ + phospho-heptosyl-heptosyl-kdo2-lipidA in the cytosol. LPS heptose kinase I (LPS core synthesis), encoded by unknown gene.
- ADP-L-glycero-D-manno-heptose + phospho-heptosyl-heptosyl-kdo2-lipidA → ADP + H+ + heptosyl-phospho-heptosyl-heptosyl-kdo2-lipidA in the cytosol. heptosyltransferase III (LPS core synthesis), encoded by unknown gene.
- ATP + heptosyl-phospho-heptosyl-heptosyl-kdo2-lipidA → ADP + H+ + phospho-heptosyl-phospho-heptosyl-heptosyl-kdo2-lipidA in the cytosol. LPS heptose kinase II (LPS core synthesis), encoded by unknown gene.
- CMP-3-deoxy-D-manno-octulosonate + phospho-heptosyl-phospho-heptosyl-heptosyl-kdo2-lipidA → CMP + H+ + kdo-phospho-heptosyl-phospho-heptosyl-heptosyl-kdo2-lipidA in the cytosol. 3-deoxy-D-manno-octulosonic acid transferase III (LPS core biosynthesis), encoded by unknown gene.
- dTDP-L-rhamnose + kdo-phospho-heptosyl-phospho-heptosyl-heptosyl-kdo2-lipidA → dTDP + H+ + inner core oligosaccharide lipid A (E coli) in the cytosol. rhamnosyltransferase I (LPS core biosynthesis), encoded by unknown gene.
- inner core oligosaccharide lipid A (E coli) + UDPglucose → glucosyl-inner core oligosaccharide lipid A + H+ + UDP in the cytosol. glucosyltransferase I (LPS core synthesis), encoded by unknown gene.
- glucosyl-inner core oligosaccharide lipid A + UDPglucose → galactosyl-glucosyl-inner core oligosaccharide lipid A + H+ + UDP in the cytosol. galactosyltransferase I (LPS core synthesis), encoded by unknown gene.
- galactosyl-glucosyl-inner core oligosaccharide lipid A + UDPglucose → glucosyl-galactosyl-glucosyl-inner core oligosaccharide lipid A + H+ + UDP in the cytosol. glucosyltransferase II (LPS core synthesis), encoded by unknown gene.
- glucosyl-galactosyl-glucosyl-inner core oligosaccharide lipid A + UDPglucose → glucosyl-glucosyl-galactosyl-glucosyl-inner core oligosaccharide lipid A + H+ + UDP in the cytosol. glucosyltransferase III (LPS core synthesis), encoded by unknown gene.
- ADP-L-glycero-D-manno-heptose + glucosyl-glucosyl-galactosyl-glucosyl-inner core oligosaccharide lipid A → ADP + core oligosaccharide lipid A + H+ in the cytosol. heptosyltransferase IV (LPS core synthesis) (EC 2.4.1.56), encoded by unknown gene.
- CMP-3-deoxy-D-manno-octulosonate + 2,3,23-Tetrakis(beta-hydroxymyristoyl)-D-glucosaminyl-1,6-beta-D-glucosamine 1,4-bisphosphate → CMP + H+ + KDO-lipid IV(A) in the cytosol. 3-deoxy-D-manno-octulosonic acid transferase (EC 2.4.99.12), encoded by g.25401.CDS.3170.
- Sedoheptulose 7-phosphate ⇌ D-Glycero-D-manno-heptose 7-phosphate in the cytosol. sedoheptulose 7-phosphate isomerase (reversible), encoded by unknown gene.
- ATP + D-Glycero-D-manno-heptose 7-phosphate → ADP + D-Glycero-D-manno-heptose 1,7-bisphosphate + H+ in the cytosol. D-glycero-D-manno-heptose 7-phosphate kinase, encoded by unknown gene.
- D-Glycero-D-manno-heptose 1,7-bisphosphate + H2O → D-Glycero-D-manno-heptose 1-phosphate + phosphate in the cytosol. D-glycero-D-manno-heptose 1,7-bisphosphate phosphatase, encoded by unknown gene.
- ATP + D-Glycero-D-manno-heptose 1-phosphate + H+ → ADP-D-glycero-D-manno-heptose + Diphosphate in the cytosol. D-glycero-D-manno-hepose 1-phosphate adenyltransferase (EC 2.7.7.70), encoded by unknown gene.
- ADP-D-glycero-D-manno-heptose → ADP-L-glycero-D-manno-heptose in the cytosol. ADP-D-glycero-D-manno-heptose epimerase (EC 5.1.3.20), encoded by unknown gene.
- dTDP-4-dehydro-6-deoxy-L-mannose(2-) + H+ + NADPH ⇌ dTDP-L-rhamnose + NADP+ in the cytosol. dTDP-4-dehydrorhamnose reductase, reversible, encoded by g.25401.CDS.2268 or g.25401.CDS.2268.
- H2O + UDP-3-O-(3-hydroxytetradecanoyl)-N-acetylglucosamine → acetate + UDP-3-O-(3-hydroxytetradecanoyl)-D-glucosamine in the cytosol. UDP-3-O-acetylglucosamine deacetylase (EC 3.5.1.108), encoded by unknown gene.
- (R)-3-Hydroxytetradecanoyl-[acyl-carrier protein] + UDP-3-O-(3-hydroxytetradecanoyl)-D-glucosamine → acyl carrier protein + H+ + UDP-2,3-bis(3-hydroxytetradecanoyl)glucosamine in the cytosol. UDP-3-O-(3-hydroxymyristoyl)glucosamine acyltransferase (EC 2.3.1.191), encoded by g.25401.CDS.2179 or g.25401.CDS.2438.
- 2,3-Bis(3-hydroxytetradecanoyl)-beta-D-glucosaminyl 1-phosphate + UDP-2,3-bis(3-hydroxytetradecanoyl)glucosamine → H+ + Lipid A Disaccharide + UDP in the cytosol. Lipid A disaccaride synthase (EC 2.4.1.182), encoded by g.25401.CDS.3121.
- ATP + Lipid A Disaccharide → ADP + H+ + 2,3,23-Tetrakis(beta-hydroxymyristoyl)-D-glucosaminyl-1,6-beta-D-glucosamine 1,4-bisphosphate in the cytosol. Tetraacyldisaccharide 4kinase (EC 2.7.1.130), encoded by g.25401.CDS.2868.
- H2O + UDP-2,3-bis(3-hydroxytetradecanoyl)glucosamine → 2 H+ + 2,3-Bis(3-hydroxytetradecanoyl)-beta-D-glucosaminyl 1-phosphate + UMP in the cytosol. UDP-sugar hydrolase (EC 3.6.1.54), encoded by g.25401.CDS.1226.

Genes: g.25401.CDS.3170, g.25401.CDS.2262, g.25401.CDS.1477, g.25401.CDS.2707, g.25401.CDS.1206, g.25401.CDS.2313, g.25401.CDS.3121, g.25401.CDS.2268, g.25401.CDS.2868, g.25401.CDS.2179, g.25401.CDS.2438, g.25401.CDS.1226

Subsystem: Lipopolysaccharide biosynthesis